Enzymes of unknown specificity in Clostridium acetobutylicum ATCC 824
Subsystem of Cacetobut_824Reg_malt (ErlonMendes/Engenharia-Quimica-MATLAB), a genome-scale metabolic model of Clostridium acetobutylicum ATCC 824. It holds 3 reactions and 3 genes.

reaction | equation | compartment | EC | gene rule | PMID
HCYSMT: homocysteine S-methyltransferase | L-Homocysteine + S-Adenosyl-L-methionine => H+ + 5,10-Methenyltetrahydrofolate + S-Adenosyl-L-homocysteine | cytosol | 2.1.1, 2.1.1.10 | CAC3348 | -
PGLYCP: Phosphoglycolate phosphatase | H2O + 2-Phosphoglycolate => Phosphate + glycogen | cytosol | 3.1.3.18 | CAC0418 | -
a_5DGLCNR: 5-dehydro-D-gluconate reductase | H+ + NADPH + 5-Dehydro-D-gluconate <=> NADP+ + D-Gluconate | cytosol | - | CAC2607 | -

Genes: CAC3348, CAC0418, CAC2607